(bigg2-bar)-(iAF692).seqplus (SystemsBioinformatics/cbmpy-metadraft): Methanogenesis
Organism: an organism or community that the file does not name
21 reactions and 113 genes.

1. Phosphotransacetylase, EC 2.3.1.8
   Acetyl-CoA + Phosphate ⇌ Acetyl phosphate + CoA  (cytosol)
   Genes: Mbar_A1821

2. Acetate kinase, EC 2.7.2.1, 2.7.2.15
   Acetate + ATP ⇌ ADP + Acetyl phosphate  (cytosol)
   Genes: Mbar_A1820

3. ATP synthase (four protons for one ATP), EC 3.6.3.14
   Phosphate [cytosol] + ADP [cytosol] + 4 H+ [extracellular space] ⇌ H2O [cytosol] + ATP [cytosol] + 3 H+ [cytosol]
   Genes: Mbar_A0385 and Mbar_A0384 and Mbar_A0387 and (Mbar_A3101 or Mbar_A0388) and Mbar_A0392 and (Mbar_A3102 or Mbar_A0386) and Mbar_A0389 and (Mbar_A0378 or Mbar_A0390) and (Mbar_A0379 or Mbar_A0391)

4. MTSPC
   H+ + Formyltetrahydrosarcinapterin ⇌ H2O + Methenyl-tetrahydrosarcinapterin  (cytosol)
   Genes: Mbar_A2233

5. F4MTSPD
   Methenyl-tetrahydrosarcinapterin + Coenzyme ferredoxin 420-2 (reduced) ⇌ H+ + Coenzyme ferredoxin 420-2 (oxidized) + N5,N10-methylene-5,6,7,8-tetrahydromethanopterin  (cytosol)
   Genes: Mbar_A1095

6. F4MTSPR
   N5,N10-methylene-5,6,7,8-tetrahydromethanopterin + Coenzyme ferredoxin 420-2 (reduced) ⇌ N5-methyl-tetrahydrosarcinapterin + Coenzyme ferredoxin 420-2 (oxidized)  (cytosol)
   Genes: Mbar_A0254

7. F4NPR
   NADPH + H+ + Coenzyme ferredoxin 420-2 (oxidized) ⇌ Coenzyme ferredoxin 420-2 (reduced) + NADP+  (cytosol)
   Genes: Mbar_A0647

8. F4D
   Methanophenazine (oxidized) [cytosol] + 1.8 H+ [cytosol] + Coenzyme ferredoxin 420-2 (reduced) [cytosol] → Methanophenazine (reduced) [cytosol] + 1.8 H+ [extracellular space] + Coenzyme ferredoxin 420-2 (oxidized) [cytosol]
   Genes: Mbar_A3407 and Mbar_A3406 and Mbar_A3405 and Mbar_A3404 and Mbar_A3403 and Mbar_A3411 and Mbar_A3401 and Mbar_A3400 and Mbar_A0255 and Mbar_A3408 and Mbar_A3409 and Mbar_A3412 and Mbar_A3410 and Mbar_A3402

9. F4RHi
   H2 + Coenzyme ferredoxin 420-2 (oxidized) → Coenzyme ferredoxin 420-2 (reduced)  (cytosol)
   Genes: Mbar_A0451 and (Mbar_A0450 or Mbar_A2289) and (Mbar_A2290 or Mbar_A0449) and (Mbar_A0452 or Mbar_A2287)

10. HDR
   1.8 H+ [cytosol] + Heterodisulfide [cytosol] + Methanophenazine (reduced) [cytosol] → Methanophenazine (oxidized) [cytosol] + Coenzyme b [cytosol] + Coenzyme m [cytosol] + 1.8 H+ [extracellular space]
   Genes: Mbar_A1598 and Mbar_A0640 and (Mbar_A0639 or Mbar_A1954) and Mbar_A1599 and Mbar_A1952

11. MCR
   Coenzyme b + Methylcoenzyme m → Methane + Heterodisulfide  (cytosol)
   Genes: Mbar_A0893 and Mbar_A0894 and Mbar_A0897

12. DMAMT, EC 2.1.1.247, 2.1.1.249
   Coenzyme m + Dimethylamine → Mma c + Methylcoenzyme m  (cytosol)
   Genes: (Mbar_A3604 or Mbar_A1501) and ((Mbar_A1506 and MBd3608) or (Mbar_A3605 and MBd1413)) and (Mbar_A0841 or Mbar_A1688)

13. MTSPCMMT
   N5-methyl-tetrahydrosarcinapterin [cytosol] + 1.7 Sodium [cytosol] + Coenzyme m [cytosol] ⇌ 1.7 Sodium [extracellular space] + Tetrahydrosarcinapterin [cytosol] + Methylcoenzyme m [cytosol]
   Genes: Mbar_A1255 and Mbar_A1256 and Mbar_A1257 and Mbar_A1258 and Mbar_A1259 and Mbar_A1261 and Mbar_A1260 and Mbar_A1262

14. CODHr
   2 Ferredoxin (oxidized) 2[4Fe-4S] + Tetrahydrosarcinapterin + Acetyl-CoA + H2O ⇌ N5-methyl-tetrahydrosarcinapterin + CO2 + 2 Ferredoxin (reduced) 2[4Fe-4S] + 2 H+ + CoA  (cytosol)
   Genes: (MBd0274 or Mbar_A0200) and (MBd0275 or Mbar_A0429) and ((MBd3023 and MBd3024) or Mbar_A0432) and (Mbar_A3717 or Mbar_A3525) and (Mbar_A0204 or Mbar_A0434) and (Mbar_A0433 or Mbar_A0203)

15. ECHH 10
   2 Ferredoxin (reduced) 2[4Fe-4S] [cytosol] + 3 H+ [cytosol] ⇌ 2 Ferredoxin (oxidized) 2[4Fe-4S] [cytosol] + H2 [cytosol] + H+ [extracellular space]
   Genes: Mbar_A0150 and Mbar_A0151 and Mbar_A0152 and Mbar_A0147 and Mbar_A0149 and Mbar_A0148

16. CODH2r
   2 Ferredoxin (oxidized) 2[4Fe-4S] + H2O + Carbon monoxide → 2 Ferredoxin (reduced) 2[4Fe-4S] + CO2 + 2 H+  (cytosol)
   Genes: (Mbar_A3717 or Mbar_A3525) and Mbar_A3526

17. MMAMT, EC 2.1.1.247, 2.1.1.248
   Coenzyme m + Mma c → Methylcoenzyme m + Ammonium  (cytosol)
   Genes: ((Mbar_A0841 or Mbar_A1688) and (MBd4022 or MBd1438 or MBd4025) and (Mbar_A0842 or Mbar_A3634 or Mbar_A0845)) or ((Mbar_A0843 or Mbar_A0846 or Mbar_A3633) and (Mbar_A0841 or Mbar_A1688) and (Mbar_A0842 or Mbar_A3634 or Mbar_A0845))

18. MTCMMT
   Dimethyl sulfide + Coenzyme m → Methanethiol + Methylcoenzyme m  (cytosol)
   Genes: Mbar_A3584 and Mbar_A3585

19. MCMMT, EC 2.1.1.246, 2.1.1.90
   Methanol + Coenzyme m → H2O + Methylcoenzyme m  (cytosol)
   Genes: (Mbar_A3638 or Mbar_A1064 or Mbar_A0741) and (Mbar_A3639 or Mbar_A1054) and (Mbar_A3637 or Mbar_A1063 or Mbar_A0740)

20. TMAMT, EC 2.1.1.247, 2.1.1.250
   Coenzyme m + Trimethylamine → Dimethylamine + Methylcoenzyme m  (cytosol)
   Genes: (MBd3602 and (Mbar_A0841 or Mbar_A1688) and Mbar_A1502 and Mbar_A1503) or (MBd3602 and (Mbar_A3639 or Mbar_A1054) and Mbar_A1502 and Mbar_A1503)

21. F4NH
   H2 [extracellular space] + 1.8 H+ [cytosol] + Methanophenazine (oxidized) [cytosol] → Methanophenazine (reduced) [cytosol] + 1.8 H+ [extracellular space]
   Genes: (Mbar_A1845 or Mbar_A1839) and (Mbar_A1846 or Mbar_A1840) and (Mbar_A1847 or Mbar_A1841)

Genes: Mbar_A0893, Mbar_A0894, Mbar_A0897, Mbar_A1095, Mbar_A0254, Mbar_A1821, Mbar_A0647, Mbar_A3604, Mbar_A1501, Mbar_A1506, MBd3608, Mbar_A3605, MBd1413, Mbar_A0841, Mbar_A1688, Mbar_A0385, Mbar_A0384, Mbar_A0387, Mbar_A3101, Mbar_A0388, Mbar_A0392, Mbar_A3102, Mbar_A0386, Mbar_A0389, Mbar_A0378, Mbar_A0390, Mbar_A0379, Mbar_A0391, MBd0274, Mbar_A0200, MBd0275, Mbar_A0429, MBd3023, MBd3024, Mbar_A0432, Mbar_A3717, Mbar_A3525, Mbar_A0204, Mbar_A0434, Mbar_A0433, Mbar_A0203, Mbar_A3584, Mbar_A3585, Mbar_A0451, Mbar_A0450, Mbar_A2289, Mbar_A2290, Mbar_A0449, Mbar_A0452, Mbar_A2287, Mbar_A3526, Mbar_A1598, Mbar_A0640, Mbar_A0639, Mbar_A1954, Mbar_A1599, Mbar_A1952, Mbar_A3407, Mbar_A3406, Mbar_A3405, Mbar_A3404, Mbar_A3403, Mbar_A3411, Mbar_A3401, Mbar_A3400, Mbar_A0255, Mbar_A3408, Mbar_A3409, Mbar_A3412, Mbar_A3410, Mbar_A3402, Mbar_A3638, Mbar_A1064, Mbar_A0741, Mbar_A3639, Mbar_A1054, Mbar_A3637, Mbar_A1063, Mbar_A0740, MBd3602, Mbar_A1502, Mbar_A1503, MBd4022, MBd1438, MBd4025, Mbar_A0842, Mbar_A3634, Mbar_A0845, Mbar_A0843, Mbar_A0846, Mbar_A3633, Mbar_A1255, Mbar_A1256, Mbar_A1257, Mbar_A1258, Mbar_A1259, Mbar_A1261, Mbar_A1260, Mbar_A1262, Mbar_A2233, Mbar_A0150, Mbar_A0151, Mbar_A0152, Mbar_A0147, Mbar_A0149, Mbar_A0148, Mbar_A1845, Mbar_A1839, Mbar_A1846, Mbar_A1840, Mbar_A1847, Mbar_A1841, Mbar_A1820